One subsystem of Enterococcus_faecalis (RamanLab/Metabolic-Modelling-of-the-ISS-Microbiome), a genome-scale metabolic model of Enterococcus faecalis: 11 reactions and 9 genes.
The model file names no subsystems; reactions are grouped by the subsystem or pathway that their identifiers have in BiGG, VMH, KEGG or MetaCyc, so a group may be only a fragment of its pathway.

1. 2-Phospho-4-(cytidine 5'-diphospho)-2-C-methyl-D-erythritol CMP-lyase (cyclizing), EC 4.6.1.12
   2-phospho-4--cytidine5-diphospho-2-C-methyl-D-erythritol ⇌ CMP + 2-C-methyl-D-erythritol2-4-cyclodiphosphate  (cytosol)
   Genes: EF0042

2. (R)-Mevalonate:NADP+ oxidoreductase (CoA acylating), EC 1.1.1.34
   HMG-CoA + 2 H+ + 2 NADPH → Mevalonic acid + CoA + 2 NADP  (cytosol)

3. ATP:(R)-mevalonate 5-phosphotransferase, EC 2.7.1.36
   ATP + Mevalonic acid ⇌ ADP + H+ + 5-phosphomevalonate  (cytosol)
   Genes: EF0904

4. ATP:(R)-5-phosphomevalonate phosphotransferase, EC 2.7.4.2
   ATP + H+ + 5-phosphomevalonate ⇌ ADP + 5-diphosphomevalonate  (cytosol)
   Genes: EF0902

5. ATP:(R)-5-diphosphomevalonate carboxy-lyase (adding ATP; isopentenyl-diphosphate-forming), EC 4.1.1.33
   ATP + 5-diphosphomevalonate → ADP + Phosphate + CO2 + Isopentenyldiphosphate  (cytosol)
   Genes: EF0903

6. trans,trans-Farnesyl-diphosphate:isopentenyl-diphosphate farnesyltranstransferase, EC 2.5.1.29
   Isopentenyldiphosphate + Farnesyldiphosphate → PPi + H+ + Geranylgeranyl diphosphate  (cytosol)
   Genes: EF3260 or EF3259

7. Isopentenyl-diphosphate delta3-delta2-isomerase, EC 5.3.3.2
   Isopentenyldiphosphate ⇌ DMAPP  (cytosol)
   Genes: EF0901

8. Dimethylallyl-diphosphate:isopentenyl-diphosphate, EC 2.5.1.1
   Isopentenyldiphosphate + DMAPP → PPi + H+ + Geranyldiphosphate  (cytosol)
   Genes: EF0981

9. Geranyl-diphosphate:isopentenyl-diphosphate geranyltrans-transferase, EC 2.5.1.10
   Isopentenyldiphosphate + Geranyldiphosphate → PPi + H+ + Farnesyldiphosphate  (cytosol)
   Genes: EF0981

10. Undecaprenyl diphosphate synthase, EC 2.5.1.31
   8 Isopentenyldiphosphate + Farnesyldiphosphate ⇌ 8 PPi + 8 H+ + Bactoprenyl diphosphate  (cytosol)
   Genes: EF2495

11. PPTT, EC 2.5.1.33, 2.5.1.-
   Isopentenyldiphosphate + pendp → PPi + H+ + all-trans-Hexaprenyl diphosphate  (cytosol)
   Genes: EF3260 or EF3259

Subsystem: Terpenoid backbone biosynthesis